One subsystem of SRR9275404.asm1 (Gibbons-Lab/2021_microbiome_course_data), a genome-scale metabolic model of an organism or community that the file does not name: 3 reactions and 3 genes.
The model file names no subsystems; reactions are grouped by the subsystem or pathway that their identifiers have in BiGG, VMH, KEGG or MetaCyc, so a group may be only a fragment of its pathway.

reaction | equation | compartment | EC | gene rule | PMID
Anthranilate synthase 2 | Chorismate + Ammonium => Anthranilate + H2O + H+ + Pyruvate | cytosol | 4.1.3.27 | k141_10_32 or k141_10_33 or (k141_10_32 and k141_10_33) | -
L-Arogenate hydro-lyase | L-Arogenate => CO2 + H2O + L-Phenylalanine | cytosol | 4.2.1.51, 4.2.1.91 | k141_0_50 | -
C4HP | 3-(4-Hydroxyphenyl)pyruvate + H+ <=> 4-Hydroxyphenylacetaldehyde + CO2 | cytosol | - | - | -

Genes: k141_10_32, k141_10_33, k141_0_50

Subsystem: Phenylalanine, tyrosine and tryptophan biosynthesis